One subsystem of GCA_000165735.1 (dienerlab/2026_strain_course), a genome-scale metabolic model of an organism or community that the file does not name: 3 reactions.

1. Glutathione:protein-disulfide oxidoreductase, EC 1.8.4.2
   2 GSH + Insulin <-> Oxidized glutathione + Insulin dithiol  (cytosol)

2. Glutathione:protein-disulfide oxidoreductase, EC 1.8.4.2
   Oxidized glutathione + Protein dithiol <-> 2 GSH + Protein disulfide  (cytosol)

3. glutaredoxin reductase, EC 1.8.4.2
   2 GSH + glutaredoxin (oxidized) <-> Oxidized glutathione + glutaredoxin (reduced)  (cytosol)

Subsystem: glutathione-glutaredoxin redox reactions